459_or_mb1_mdr_rdr_dp_mb2_lib_bz_fix (JorgeAEP/JorgeEspejel_MasterThesis): Alternate Carbon and Nitrogen source, Dipeptide Metabolism
Organism: an organism or community that the file does not name
19 reactions and 3 genes.
The model file names no subsystems; reactions are grouped by the subsystem or pathway that their identifiers have in BiGG, VMH, KEGG or MetaCyc, so a group may be only a fragment of its pathway.

reaction | equation | compartment | EC | gene rule | PMID
1 Pyrroline 2 carboxylate cyclation | 5-Amino-2-oxopentanoate <-> 1-Pyrroline-2-carboxylate + H2O + H+ | cytosol | - | none (spontaneous) | -
Aminopeptidase  Ala His | L alaninylhistidine + H2O -> L-Alanine + L-Histidine | cytosol | - | FOINLA_03694 or FOINLA_03815 | -
Aminopeptidase  Ala Leu | L alaninylleucine + H2O -> L-Alanine + L-Leucine | cytosol | - | FOINLA_03694 or FOINLA_03815 | -
Hydrolysis of Leucylleucine in the small intestine for cellular uptake | H2O + Leucylleucine <-> 2 L-Leucine | cytosol | 3.4.13 | FOINLA_03694 or FOINLA_03815 | -
Aminopeptidase  Ala Thr | L alaninylthreonine + H2O -> L-Alanine + L-Threonine | cytosol | - | FOINLA_03694 or FOINLA_03815 | -
Aminopeptidase  Ala Trp | L alaninyltryptophan + H2O -> L-Alanine + L-Tryptophan | cytosol | - | FOINLA_03694 or FOINLA_03815 | -
Aminopeptidase  Gly Gln | L glycinylglutamine + H2O -> L-Glutamine + Glycine | cytosol | - | FOINLA_03694 or FOINLA_03815 | -
Aminopeptidase  Gly Glu | L glycinylglutamate + H2O -> L-Glutamate + Glycine | cytosol | - | FOINLA_03694 or FOINLA_03815 | -
Aminopeptidase  Gly Met | L Glycinylmethionine + H2O -> Glycine + L-Methionine | cytosol | - | FOINLA_03694 or FOINLA_03815 | -
Aminopeptidase  Gly Ser | L glycinylserine + H2O -> Glycine + L-Serine | cytosol | - | FOINLA_03694 or FOINLA_03815 | -
Aminopeptidase  His Gly | H2O + L histidinylglycine -> Glycine + L-Histidine | cytosol | - | FOINLA_03694 or FOINLA_03815 | -
Aminopeptidase  His His | H2O + L histidinylhistidine -> 2 L-Histidine | cytosol | - | FOINLA_03694 or FOINLA_03815 | -
Beta Alaninamide amidohydrolase | Beta Alaninamide + H2O -> Beta-Alanine + Ammonium | cytosol | - | FOINLA_07241 | -
Beta alanine L alanine dipeptidase | Beta alanylL alanine + H2O -> D-Alanine + L-Alanine | cytosol | - | FOINLA_07241 | -
Beta alanine beta alanine dipeptidase | Beta alanyl beta alanine + H2O -> 2 D-Alanine | cytosol | - | FOINLA_07241 | -
Beta alanine L glycine dipeptidase | Beta alanylL glycine + H2O -> D-Alanine + Glycine | cytosol | - | FOINLA_07241 | -
Beta alanine L leucine dipeptidase | Beta alanylL leucine + H2O -> D-Alanine + L-Leucine | cytosol | - | FOINLA_07241 | -
Hydrolysis of glycylycine for uptake | Glycylglycine + H2O -> 2 Glycine | cytosol | - | FOINLA_03694 or FOINLA_03815 | -
Hydrolysis of glycylphenylalanine | Glycylphenylalanine + H2O -> Glycine + L-Phenylalanine | cytosol | 3.4.11.2 | FOINLA_03694 or FOINLA_03815 | -